One subsystem of AGORA2 Klebsiella pneumoniae subsp pneumoniae KPNIH10, a genome-scale metabolic model of Klebsiella pneumoniae subsp pneumoniae KPNIH10, version 2.01: 16 reactions and 34 genes.
Reactions are grouped by the subsystem they have in other AGORA2 strains.

1. 5-Hydroxy-L-Tryptophan Decarboxy-Lyase, EC 4.1.1.28
   5-hydroxy-L-tryptophan + proton → Carbon dioxide + Serotonin  (cytoplasm)
   Genes: WP_004151857.1 or KPNIH10_RS00510

2. 5-Hydroxykynurenamine Decarboxy-Lyase, EC 4.1.1.28
   5-hydroxykynurenine + proton → 5-Hydroxykynurenamine + Carbon dioxide  (cytoplasm)
   Genes: WP_004151857.1 or KPNIH10_RS00510

3. Acetyl Coenzyme A C-Acetyltransferase, EC 2.3.1.9
   2 Acetyl-CoA ⇌ Acetoacetyl-CoA + Coenzyme A  (cytoplasm)
   Genes: WP_004151639.1 or KPNIH10_RS13545 or KPNIH10_RS01005 or KPNIH10_RS22305 or KPNIH10_RS19125 or KPNIH10_RS15455 or WP_004151558.1 or WP_002913358.1 or KPNIH10_RS13545 or KPNIH10_RS01005 or KPNIH10_RS15455 or KPNIH10_RS12330 or KPNIH10_RS22305 or WP_002916052.1 or WP_004152058.1 or KPNIH10_RS19125 or WP_004151578.1 or WP_004151182.1

4. anthranilate synthase, EC 4.1.3.27
   chorismate + L-glutamine → anthranilate + L-glutamate + proton + Pyruvate  (cytoplasm)
   Genes: 1094170.3.3910_2_5.peg or 1094170.3.3911_1.peg

5. anthranilate phosphoribosyltransferase, EC 2.4.2.18
   anthranilate + 5-Phospho-alpha-D-ribose 1-diphosphate → Diphosphate + N-(5-Phospho-D-ribosyl)anthranilate  (cytoplasm)
   Genes: 1094170.3.3910_2_5.peg

6. phosphoribosylanthranilate isomerase, EC 5.3.1.24
   N-(5-Phospho-D-ribosyl)anthranilate ⇌ 1-(2-Carboxyphenylamino)-1-deoxy-D-ribulose 5-phosphate  (cytoplasm)
   Genes: 1094170.3.3909_9_6.peg

7. indole-3-glycerol-phosphate synthase, EC 4.1.1.48
   1-(2-Carboxyphenylamino)-1-deoxy-D-ribulose 5-phosphate + proton → C-(3-Indolyl)-glycerol 3-phosphate + Carbon dioxide + Water  (cytoplasm)
   Genes: 1094170.3.3909_9_6.peg

8. tryptophan synthase (indoleglycerol phosphate), EC 4.2.1.20
   C-(3-Indolyl)-glycerol 3-phosphate + L-serine → Glyceraldehyde 3-phosphate + Water + L-tryptophan  (cytoplasm)
   Genes: 1094170.3.3907_10.peg or 1094170.3.3908_11.peg

9. (1S,2R)-1-C-(indol-3-yl)glycerol 3-phosphate, EC 4.2.1.20
   C-(3-Indolyl)-glycerol 3-phosphate ⇌ Glyceraldehyde 3-phosphate + Indole  (cytoplasm)
   Genes: (KPNIH10_RS11080 and KPNIH10_RS11085) or KPNIH10_RS05545

10. tryptophan synthase (indole), EC 4.2.1.122, 4.2.1.20
   Indole + L-serine → Water + L-tryptophan  (cytoplasm)
   Genes: (KPNIH10_RS11080 and KPNIH10_RS11085) or KPNIH10_RS05545

11. L-Tryptophan Decarboxy-Lyase, EC 4.1.1.28
   proton + L-tryptophan → Carbon dioxide + Tryptamine  (cytoplasm)
   Genes: WP_004151857.1 or KPNIH10_RS00510

12. anthranilate synthase 2, EC 4.1.3.27
   chorismate + Ammonium → anthranilate + Water + proton + Pyruvate  (cytoplasm)
   Genes: KPNIH10_RS11095 and KPNIH10_RS11100

13. 5-(2-Formylethyl)-4,6-dihydroxypicolinate: NADP+ Oxidoreductase
   5-(beta-Formylethyl)-4,6-dihydroxypicolinate + Water + Nicotinamide adenine dinucleotide phosphate ⇌ 5-(beta-Carboxyethyl)-4,6-dihydroxypicolinate + 2 proton + Nicotinamide adenine dinucleotide phosphate - reduced  (cytoplasm)
   Genes: WP_002905425.1 or KPNIH10_RS25445 or WP_002920570.1 or WP_002913227.1 or KPNIH10_RS13970

14. 5-(2-Formylethyl)-4,6-dihydroxypicolinate: NAD+ Oxidoreductase
   5-(beta-Formylethyl)-4,6-dihydroxypicolinate + Water + Nicotinamide adenine dinucleotide ⇌ 5-(beta-Carboxyethyl)-4,6-dihydroxypicolinate + 2 proton + Nicotinamide adenine dinucleotide - reduced  (cytoplasm)
   Genes: KPNIH10_RS13970 or WP_002920570.1 or WP_002913227.1 or WP_002905425.1 or KPNIH10_RS25445

15. Catalase, EC 1.11.1.6
   2 3-hydroxyanthranilate + 4 O2 → Cinnavalininate + 2 Hydrogen peroxide + 4 proton + 2 superoxide  (cytoplasm)
   Genes: KPNIH10_RS10965 or KPNIH10_RS14255

16. Picolinic Acid Decarboxylase, EC 4.1.1.45
   cis,cis-2-amino-3-(3-oxoprop-1-enyl)but-2-enedioate + proton → 2-aminomuconate 6-semialdehyde(1-) + Carbon dioxide  (cytoplasm)
   Genes: WP_002920331.1 or WP_002910719.1

Genes: WP_004151857.1, KPNIH10_RS00510, WP_004151639.1, KPNIH10_RS13545, KPNIH10_RS01005, KPNIH10_RS22305, KPNIH10_RS19125, KPNIH10_RS15455, WP_004151558.1, WP_002913358.1, KPNIH10_RS12330, WP_002916052.1, WP_004152058.1, WP_004151578.1, WP_004151182.1, 1094170.3.3910_2_5.peg, 1094170.3.3911_1.peg, KPNIH10_RS11095, KPNIH10_RS11100, WP_002905425.1, KPNIH10_RS25445, WP_002920570.1, WP_002913227.1, KPNIH10_RS13970, KPNIH10_RS10965, KPNIH10_RS14255, 1094170.3.3909_9_6.peg, WP_002920331.1, WP_002910719.1, 1094170.3.3907_10.peg, 1094170.3.3908_11.peg, KPNIH10_RS11080, KPNIH10_RS11085, KPNIH10_RS05545

Subsystem: Tryptophan metabolism